One subsystem of AGORA2 Acinetobacter baumannii Naval 113, a genome-scale metabolic model of Acinetobacter baumannii Naval 113, version 2.01: 14 reactions and 17 genes.

1. formamidase, EC 3.5.1.49
   Formamide + H2O → Formate + Ammonium  (cytosol)

2. Formate Dehydrogenase, EC 1.2.1.2
   Formate + NAD+ → CO2 + NADH  (cytosol)
   Genes: ACINNAV113_RS21080 or ACINNAV113_RS21075

3. glu-L[c]:ferredoxin oxidoreductase (transaminating), EC 1.4.7.1
   Oxidized ferredoxin + 2 L-glutamate ⇌ 2-Oxoglutarate + Reduced ferredoxin + L-glutamine  (cytosol)
   Genes: 903920.3.5_5.peg

4. Glyoxylate synthase, reversible, EC 2.3.3.9
   CoA + H+ + L-malate ⇌ Acetyl-CoA + glyoxylate + H2O  (cytosol)
   Genes: 903920.3.615_45.peg

5. Glyoxylate Oxidase
   glyoxylate + H2O + NAD+ → 2 H+ + NADH + oxalate(2-)  (cytosol)
   Genes: ACINNAV113_RS13025 or ACINNAV113_RS23515 or ACINNAV113_RS05440 or ACINNAV113_RS11465 or ACINNAV113_RS14760 or ACINNAV113_RS06920 or ACINNAV113_RS23280

6. Glycolate dehydrogenase (NAD), EC 1.1.1.26
   glyoxylate + H+ + NADH → glycolate + NAD+  (cytosol)
   Genes: ACINNAV113_RS15600 and ACINNAV113_RS15600

7. Glycolate Dehydrogenase (NADP), EC 1.1.1.79
   glyoxylate + H+ + NADPH → glycolate + NADP+  (cytosol)
   Genes: ACINNAV113_RS15600 and ACINNAV113_RS15600

8. hydroxypyruvate isomerase, EC 5.3.1.22
   3-hydroxypyruvate ⇌ 2-Hydroxy-3-oxopropanoate  (cytosol)
   Genes: ACINNAV113_RS07495

9. tartronate semialdehyde reductase irreversible
   2-Hydroxy-3-oxopropanoate + H+ + NADH → D-glycerate + NAD+  (cytosol)
   Genes: ACINNAV113_RS14510

10. (R,R)-tartrate carboxy-lyase (D-glycerate-forming), EC 4.1.1.73
   H+ + L-tartrate ⇌ CO2 + D-glycerate  (cytosol)
   Genes: ACINNAV113_RS11985 and ACINNAV113_RS11985

11. tartronate semialdehyde reductase, NADP, EC 1.1.1.60
   2-Hydroxy-3-oxopropanoate + H+ + NADPH ⇌ D-glycerate + NADP+  (cytosol)
   Genes: ACINNAV113_RS14510

12. Phosphoglycolate Phosphatase, EC 3.1.3.18
   2-phosphonatoglycolate(3-) + H2O → glycolate + phosphate  (cytosol)
   Genes: ACINNAV113_RS21865 or ACINNAV113_RS12110

13. tartrate dehydrogenase, EC 1.1.1.93
   NAD+ + L-tartrate ⇌ H+ + NADH + Oxaloglycolate  (cytosol)
   Genes: ACINNAV113_RS11985 and ACINNAV113_RS11985

14. meso-Tartaric acid:NAD+ oxidoreductase, EC 1.1.1.93
   NAD+ + meso-Tartrate ⇌ H+ + NADH + Oxaloglycolate  (cytosol)
   Genes: ACINNAV113_RS11985 and ACINNAV113_RS11985

Subsystem: Glyoxylate and dicarboxylate metabolism